A KEGG organism pathway
Organism: Enterococcus faecium T110 (Prokaryotes > Bacteria > Bacilli > Enterococcus)
Derived from the reference map by orthology, which does not show that the pathway is active here.

[Reactions]
L-Alanine <=> D-Alanine (R00401, EC 5.1.1.1). Catalysed by alanine racemase: M395_01020.
D-Alanine => D-Alanyl-D-alanine. ATP + 2 D-Alanine <=> ADP + Orthophosphate + D-Alanyl-D-alanine (R01150, EC 6.3.2.4). Catalysed by D-alanine-D-alanine ligase: M395_01000.
D-Alanine => O-D-Alanyl-poly(ribitol phosphate). ATP + D-Alanine + Poly(ribitol phosphate) <=> AMP + Diphosphate + O-D-Alanyl-poly(ribitol phosphate) (R02718, EC 6.1.1.13). Catalysed by D-alanine--poly(phosphoribitol) ligase subunit 1: M395_09945; D-alanine--poly(phosphoribitol) ligase subunit 2: M395_09935.
L-Aspartate <=> D-Aspartate (R00491, EC 5.1.1.13). Catalysed by aspartate racemase: M395_05780.
D-Glutamine => D-Glutamate. D-Glutamine + H2O <=> D-Glutamate + Ammonia (R01579, EC 3.5.1.2). Catalysed by glutaminase: M395_08770; phosphoribosylformylglycinamidine synthase subunit PurQ / glutaminase: M395_07530.
D-Glutamate => UDP-N-acetylmuramoyl-L-alanyl-D-glutamate. ATP + UDP-N-acetylmuramoyl-L-alanine + D-Glutamate <=> ADP + Orthophosphate + UDP-N-acetylmuramoyl-L-alanyl-D-glutamate (R02783, EC 6.3.2.9). Catalysed by UDP-N-acetylmuramoylalanine--D-glutamate ligase: murD (M395_09430).
L-Glutamate <=> D-Glutamate (R00260, EC 5.1.1.3). Catalysed by glutamate racemase: M395_07930.
LL-2,6-Diaminoheptanedioate <=> meso-2,6-Diaminoheptanedioate (R02735, EC 5.1.1.7). Catalysed by diaminopimelate epimerase: M395_02260.
meso-2,6-Diaminoheptanedioate => L-Lysine. meso-2,6-Diaminoheptanedioate <=> L-Lysine + CO2 (R00451, EC 4.1.1.20). Catalysed by diaminopimelate decarboxylase: M395_02255.

This pathway is D-Amino acid metabolism - Enterococcus faecium T110.
KEGG pathway eft00470
Class: Metabolism > Metabolism of other amino acids
